Tyrosine Biosynthesis (PW327441)

Organism: Butyricimonas synergistica DSM 23225
Category: Metabolic
Propagated by homology from PW000806

Summary:
Tyrosine is one of the amino acid used in protein synthesis. The tyrosine biosynthesis pathways is connected with the chorismate biosynthesis pathway. Chorismate biosynthesis produce the chorismate, which can further be converted to prephenate by T-protein. Combined with cofactor, NAD, prephenate has been further converted to 4-Hydroxyphenylpyruvic acid by T-protein with generated NADH and carbon dioxide. Tyrosine aminotransferase catalyzes 4-Hydroxyphenylpyruvic acid to tyrosine, and also converts glutamic acid to oxoglutaric acid. Tyrosine will be further catalyzed into various molecules such as 2-iminoacetate, p-Cresol, 5'Deoxyadenosine and L-Methionine; or it will be exported from cell via the lysine exporter.